One subsystem of AGORA2 Salmonella enterica subsp enterica serovar Enteritidis str 648901 1 17, a genome-scale metabolic model of Salmonella enterica subsp enterica serovar Enteritidis str 648901 1 17, version 2.01: 13 reactions and 12 genes.

1. ATP:Pantothenate 4-Phosphotransferase, EC 2.7.1.33
   ATP + pantetheine <=> ADP + H+ + Pantetheine 4-phosphate  (cytosol)
   Genes: 984223.3.4759_7.peg

2. Phosphopantetheine Adenylyltransferase (Ec 2.7.7.3)
   ATP + H+ + Pantetheine 4-phosphate => Dephospho-CoA + Diphosphate  (cytosol)
   Genes: 984223.3.1683_15.peg

3. Dephospho Coenzyme A Kinase, EC 2.7.1.24
   ATP + Dephospho-CoA => ADP + CoA + H+  (cytosol)
   Genes: 984223.3.3023_12.peg

4. 2 dehydropantoate formaldehyde lyase 3 methyl 2 oxobutanoate forming
   2-Dehydropantoate <=> 3-methyl-2-oxobutanoate + formaldehyde  (cytosol)
   Genes: SEEE1616_RS31505

5. 3-methyl-2-oxobutanoate hydroxymethyltransferase, EC 2.1.2.11
   3-methyl-2-oxobutanoate + H2O + 5,10-Methylenetetrahydrofolate => 2-Dehydropantoate + 5,6,7,8-Tetrahydrofolate  (cytosol)
   Genes: 984223.3.3072.peg

6. 2-dehydropantoate 2-reductase, EC 1.1.1.169
   2-Dehydropantoate + H+ + NADPH => NADP+ + (R)-Pantoate  (cytosol)
   Genes: 984223.3.1117.peg or 984223.3.3915.peg

7. pantothenate synthase, EC 6.3.2.1
   beta-alanine + ATP + (R)-Pantoate => AMP + H+ + (R)-Pantothenate + Diphosphate  (cytosol)
   Genes: 984223.3.3071.peg

8. Pantothenate Kinase, EC 2.7.1.33
   ATP + (R)-Pantothenate => D-4-Phosphopantothenate + ADP + H+  (cytosol)
   Genes: 984223.3.4759_7.peg

9. Phosphopantothenate-Cysteine Ligase, EC 6.3.2.-, 6.3.2.5
   D-4-Phosphopantothenate + ATP + L-cysteine => N-((R)-4-Phosphopantothenoyl)-L-cysteine + AMP + H+ + Diphosphate  (cytosol)
   Genes: SEEE1616_RS30245

10. Phosphopantothenoylcysteine Decarboxylase, EC 4.1.1.36
   N-((R)-4-Phosphopantothenoyl)-L-cysteine + H+ => CO2 + Pantetheine 4-phosphate  (cytosol)
   Genes: 984223.3.1688.peg

11. (R)-4-Phosphopantothenate:L-Cysteine Ligase Ec:6.3.2.5
   D-4-Phosphopantothenate + CTP + L-cysteine => N-((R)-4-Phosphopantothenoyl)-L-cysteine + CMP + H+ + Diphosphate  (cytosol)
   Genes: 984223.3.1688.peg

12. acyl-carrier protein synthase, EC 2.7.8.7
   apoprotein + CoA => acyl carrier protein + H+ + adenosine 3,5-bismonophosphate(4-)  (cytosol)
   Genes: SEEE1616_RS27495

13. [acyl-carrier-protein] phosphodiesterase, EC 3.1.4.14
   acyl carrier protein + H2O => apoprotein + H+ + Pantetheine 4-phosphate  (cytosol)
   Genes: SEEE1616_RS32220

Subsystem: CoA synthesis